CMP phosphorylation in an organism or community that the file does not name
Subsystem of GCA_051201525.1 (dienerlab/2026_strain_course), a genome-scale metabolic model of an organism or community that the file does not name. It holds 15 reactions and 1 gene.

1. ATP:2'-deoxy-5-hydroxymethylcytidine-5'-diphosphate phosphotransferase, EC 2.7.4.6
   ATP + 2'-Deoxy-5-hydroxymethylcytidine-5'-diphosphate ⇌ ADP + 2'-Deoxy-5-hydroxymethylcytidine-5'-triphosphate  (cytosol)
   KEGG R00139; MetaNetX MNXR106405

2. ATP:UDP phosphotransferase, EC 2.7.4.6
   ATP + UDP ⇌ ADP + UTP  (cytosol)
   KEGG R00156; MetaNetX MNXR101935

3. ATP:UMP phosphotransferase, EC 2.7.4.22, 2.7.4.14
   H+ + ATP + UMP ⇌ ADP + UDP  (cytosol)
   Genes: CP170812_1_1892
   KEGG R00158; MetaNetX MNXR105118

4. ATP:GDP phosphotransferase, EC 2.7.4.6
   ATP + GDP ⇌ ADP + GTP  (cytosol)
   KEGG R00330; MetaNetX MNXR96119

5. ATP:nucleoside-diphosphate phosphotransferase, EC 2.7.4.6
   ATP + NDP ⇌ ADP + NTP  (cytosol)
   KEGG R00331; MetaNetX MNXR106478

6. ATP:CMP phosphotransferase, EC 2.7.4.22, 2.7.4.14
   H+ + ATP + CMP → ADP + CDP  (cytosol)
   Genes: CP170812_1_1892
   KEGG R00512; MetaNetX MNXR97047

7. ATP:CDP phosphotransferase, EC 2.7.4.6
   ATP + CDP ⇌ ADP + CTP  (cytosol)
   KEGG R00570; MetaNetX MNXR101936

8. ATP:IDP phosphotransferase, EC 2.7.4.6
   ATP + IDP ⇌ ADP + ITP  (cytosol)
   KEGG R00722; MetaNetX MNXR101941

9. ATP:dADP phosphotransferase, EC 2.7.4.6
   ATP + dADP ⇌ ADP + dATP  (cytosol)
   KEGG R01137; MetaNetX MNXR101940

10. ATP:dCMP phosphotransferase, EC 2.7.4.22, 2.7.4.14
   H+ + ATP + dCMP ⇌ ADP + dCDP  (cytosol)
   Genes: CP170812_1_1892
   KEGG R01665; MetaNetX MNXR97053

11. ATP:dCDP phosphotransferase, EC 2.7.4.6
   ATP + dCDP ⇌ ADP + dCTP  (cytosol)
   KEGG R02326; MetaNetX MNXR101939

12. ATP:dGDP phosphotransferase, EC 2.7.4.6
   ATP + dGDP ⇌ ADP + dGTP  (cytosol)
   KEGG R01857; MetaNetX MNXR96118

13. ATP:dTDP phosphotransferase, EC 2.7.4.6
   ATP + dTDP ⇌ ADP + TTP  (cytosol)
   KEGG R02093; MetaNetX MNXR101937

14. ATP:dUDP phosphotransferase, EC 2.7.4.6
   ATP + dUDP ⇌ ADP + dUTP  (cytosol)
   KEGG R02331; MetaNetX MNXR101938

15. ATP:dIDP phosphotransferase, EC 2.7.4.6
   ATP + dIDP ⇌ ADP + dITP  (cytosol)
   KEGG R03530; MetaNetX MNXR101934